Pathway: Fatty acid biosynthesis - Sulfurospirillum diekertiae JPD-1
KEGG pathway sulj00061
Organism: Sulfurospirillum diekertiae JPD-1 (Prokaryotes > Bacteria > Campylobacterota > Sulfurospirillum)
The steps and any description are KEGG's general ones. This genome's genes are matched to them by orthology.
Class: Metabolism > Lipid metabolism

Fatty acid biosynthesis, elongation (module M00083, complete in this genome):
1. Acetyl-[acyl-carrier protein] + Malonyl-[acyl-carrier protein] => Acetoacetyl-[acp]. Acetyl-[acyl-carrier protein] + Malonyl-[acyl-carrier protein] <=> Acetoacetyl-[acp] + CO2 + Acyl-carrier protein (R04355, EC 2.3.1.179, 2.3.1.41). Catalysed by 3-oxoacyl-[acyl-carrier-protein] synthase I: SJPD1_2619; 3-oxoacyl-[acyl-carrier-protein] synthase II: SJPD1_0662, SJPD1_2278.
2. Acetoacetyl-[acp] <=> (3R)-3-Hydroxybutanoyl-[acyl-carrier protein]. (3R)-3-Hydroxybutanoyl-[acyl-carrier protein] + NADP+ <=> Acetoacetyl-[acp] + NADPH + H+ (R04533, EC 1.1.1.100). Catalysed by 3-oxoacyl-[acyl-carrier protein] reductase: SJPD1_2814, SJPD1_2280, SJPD1_2610.
3. (3R)-3-Hydroxybutanoyl-[acyl-carrier protein] <=> But-2-enoyl-[acyl-carrier protein]. (3R)-3-Hydroxybutanoyl-[acyl-carrier protein] <=> But-2-enoyl-[acyl-carrier protein] + H2O (R04428, EC 4.2.1.59). Catalysed by 3-hydroxyacyl-[acyl-carrier-protein] dehydratase: SJPD1_0221, SJPD1_2607.
4. But-2-enoyl-[acyl-carrier protein] <=> Butyryl-[acp]. Butyryl-[acp] + NAD+ <=> But-2-enoyl-[acyl-carrier protein] + NADH + H+ (R04429, EC 1.3.1.9). Catalysed by enoyl-[acyl-carrier protein] reductase I: SJPD1_0534. Alternatively: Butyryl-[acp] + NADP+ <=> But-2-enoyl-[acyl-carrier protein] + NADPH + H+ (R04430, EC 1.3.1.10). Catalysed by enoyl-[acyl-carrier protein] reductase I: SJPD1_0534.
5. Butyryl-[acp] + Malonyl-[acyl-carrier protein] => 3-Oxohexanoyl-[acp]. Butyryl-[acp] + Malonyl-[acyl-carrier protein] <=> 3-Oxohexanoyl-[acp] + CO2 + Acyl-carrier protein (R04952, EC 2.3.1.179, 2.3.1.41). Catalysed by 3-oxoacyl-[acyl-carrier-protein] synthase I: SJPD1_2619; 3-oxoacyl-[acyl-carrier-protein] synthase II: SJPD1_0662, SJPD1_2278.
6. 3-Oxohexanoyl-[acp] <=> (3R)-3-Hydroxyhexanoyl-[acyl-carrier protein]. (3R)-3-Hydroxyhexanoyl-[acyl-carrier protein] + NADP+ <=> 3-Oxohexanoyl-[acp] + NADPH + H+ (R04953, EC 1.1.1.100). Catalysed by 3-oxoacyl-[acyl-carrier protein] reductase: SJPD1_2814, SJPD1_2280, SJPD1_2610.
7. (3R)-3-Hydroxyhexanoyl-[acyl-carrier protein] <=> trans-Hex-2-enoyl-[acp]. (3R)-3-Hydroxyhexanoyl-[acyl-carrier protein] <=> trans-Hex-2-enoyl-[acp] + H2O (R04954, EC 4.2.1.59). Catalysed by 3-hydroxyacyl-[acyl-carrier-protein] dehydratase: SJPD1_0221, SJPD1_2607.
8. trans-Hex-2-enoyl-[acp] <=> Hexanoyl-[acp]. Hexanoyl-[acp] + NAD+ <=> trans-Hex-2-enoyl-[acp] + NADH + H+ (R04955, EC 1.3.1.9). Catalysed by enoyl-[acyl-carrier protein] reductase I: SJPD1_0534. Alternatively: Hexanoyl-[acp] + NADP+ <=> trans-Hex-2-enoyl-[acp] + NADPH + H+ (R04956, EC 1.3.1.10). Catalysed by enoyl-[acyl-carrier protein] reductase I: SJPD1_0534.
9. Hexanoyl-[acp] + Malonyl-[acyl-carrier protein] => 3-Oxooctanoyl-[acp]. Hexanoyl-[acp] + Malonyl-[acyl-carrier protein] <=> 3-Oxooctanoyl-[acp] + CO2 + Acyl-carrier protein (R04957, EC 2.3.1.179, 2.3.1.41). Catalysed by 3-oxoacyl-[acyl-carrier-protein] synthase I: SJPD1_2619; 3-oxoacyl-[acyl-carrier-protein] synthase II: SJPD1_0662, SJPD1_2278.
10. 3-Oxooctanoyl-[acp] <=> (3R)-3-Hydroxyoctanoyl-[acyl-carrier protein]. (3R)-3-Hydroxyoctanoyl-[acyl-carrier protein] + NADP+ <=> 3-Oxooctanoyl-[acp] + NADPH + H+ (R04536, EC 1.1.1.100). Catalysed by 3-oxoacyl-[acyl-carrier protein] reductase: SJPD1_2814, SJPD1_2280, SJPD1_2610.
11. (3R)-3-Hydroxyoctanoyl-[acyl-carrier protein] <=> trans-Oct-2-enoyl-[acp]. (3R)-3-Hydroxyoctanoyl-[acyl-carrier protein] <=> trans-Oct-2-enoyl-[acp] + H2O (R04537, EC 4.2.1.59). Catalysed by 3-hydroxyacyl-[acyl-carrier-protein] dehydratase: SJPD1_0221, SJPD1_2607.
12. trans-Oct-2-enoyl-[acp] <=> Octanoyl-[acp]. Octanoyl-[acp] + NAD+ <=> trans-Oct-2-enoyl-[acp] + NADH + H+ (R04958, EC 1.3.1.9). Catalysed by enoyl-[acyl-carrier protein] reductase I: SJPD1_0534. Alternatively: Octanoyl-[acp] + NADP+ <=> trans-Oct-2-enoyl-[acp] + NADPH + H+ (R04959, EC 1.3.1.10). Catalysed by enoyl-[acyl-carrier protein] reductase I: SJPD1_0534.
13. Octanoyl-[acp] + Malonyl-[acyl-carrier protein] => 3-Oxodecanoyl-[acp]. Octanoyl-[acp] + Malonyl-[acyl-carrier protein] <=> 3-Oxodecanoyl-[acp] + CO2 + Acyl-carrier protein (R04960, EC 2.3.1.179, 2.3.1.41). Catalysed by 3-oxoacyl-[acyl-carrier-protein] synthase I: SJPD1_2619; 3-oxoacyl-[acyl-carrier-protein] synthase II: SJPD1_0662, SJPD1_2278.
14. 3-Oxodecanoyl-[acp] <=> (3R)-3-Hydroxydecanoyl-[acyl-carrier protein]. (3R)-3-Hydroxydecanoyl-[acyl-carrier protein] + NADP+ <=> 3-Oxodecanoyl-[acp] + NADPH (R04534, EC 1.1.1.100). Catalysed by 3-oxoacyl-[acyl-carrier protein] reductase: SJPD1_2814, SJPD1_2280, SJPD1_2610.
15. (3R)-3-Hydroxydecanoyl-[acyl-carrier protein] <=> trans-Dec-2-enoyl-[acp]. (3R)-3-Hydroxydecanoyl-[acyl-carrier protein] <=> trans-Dec-2-enoyl-[acp] + H2O (R04535, EC 4.2.1.59). Catalysed by 3-hydroxyacyl-[acyl-carrier-protein] dehydratase: SJPD1_0221, SJPD1_2607.
16. trans-Dec-2-enoyl-[acp] <=> Decanoyl-[acp]. Decanoyl-[acp] + NAD+ <=> trans-Dec-2-enoyl-[acp] + NADH + H+ (R04961, EC 1.3.1.9). Catalysed by enoyl-[acyl-carrier protein] reductase I: SJPD1_0534. Alternatively: Decanoyl-[acp] + NADP+ <=> trans-Dec-2-enoyl-[acp] + NADPH + H+ (R04962, EC 1.3.1.10). Catalysed by enoyl-[acyl-carrier protein] reductase I: SJPD1_0534.
17. Decanoyl-[acp] + Malonyl-[acyl-carrier protein] => 3-Oxododecanoyl-[acp]. Decanoyl-[acp] + Malonyl-[acyl-carrier protein] <=> 3-Oxododecanoyl-[acp] + CO2 + Acyl-carrier protein (R04963, EC 2.3.1.179, 2.3.1.41). Catalysed by 3-oxoacyl-[acyl-carrier-protein] synthase I: SJPD1_2619; 3-oxoacyl-[acyl-carrier-protein] synthase II: SJPD1_0662, SJPD1_2278.
18. 3-Oxododecanoyl-[acp] <=> (3R)-3-Hydroxydodecanoyl-[acyl-carrier protein]. (3R)-3-Hydroxydodecanoyl-[acyl-carrier protein] + NADP+ <=> 3-Oxododecanoyl-[acp] + NADPH + H+ (R04964, EC 1.1.1.100). Catalysed by 3-oxoacyl-[acyl-carrier protein] reductase: SJPD1_2814, SJPD1_2280, SJPD1_2610.
19. (3R)-3-Hydroxydodecanoyl-[acyl-carrier protein] <=> trans-Dodec-2-enoyl-[acp]. (3R)-3-Hydroxydodecanoyl-[acyl-carrier protein] <=> trans-Dodec-2-enoyl-[acp] + H2O (R04965, EC 4.2.1.59). Catalysed by 3-hydroxyacyl-[acyl-carrier-protein] dehydratase: SJPD1_0221, SJPD1_2607.
20. trans-Dodec-2-enoyl-[acp] <=> Dodecanoyl-[acyl-carrier protein]. Dodecanoyl-[acyl-carrier protein] + NAD+ <=> trans-Dodec-2-enoyl-[acp] + NADH + H+ (R04724, EC 1.3.1.9). Catalysed by enoyl-[acyl-carrier protein] reductase I: SJPD1_0534. Alternatively: Dodecanoyl-[acyl-carrier protein] + NADP+ <=> trans-Dodec-2-enoyl-[acp] + NADPH + H+ (R04725, EC 1.3.1.10). Catalysed by enoyl-[acyl-carrier protein] reductase I: SJPD1_0534.
21. Dodecanoyl-[acyl-carrier protein] + Malonyl-[acyl-carrier protein] => 3-Oxotetradecanoyl-[acp]. Dodecanoyl-[acyl-carrier protein] + Malonyl-[acyl-carrier protein] <=> 3-Oxotetradecanoyl-[acp] + CO2 + Acyl-carrier protein (R04726, EC 2.3.1.179, 2.3.1.41). Catalysed by 3-oxoacyl-[acyl-carrier-protein] synthase I: SJPD1_2619; 3-oxoacyl-[acyl-carrier-protein] synthase II: SJPD1_0662, SJPD1_2278.
22. 3-Oxotetradecanoyl-[acp] <=> (3R)-3-Hydroxytetradecanoyl-[acyl-carrier protein]. (3R)-3-Hydroxytetradecanoyl-[acyl-carrier protein] + NADP+ <=> 3-Oxotetradecanoyl-[acp] + NADPH + H+ (R04566, EC 1.1.1.100). Catalysed by 3-oxoacyl-[acyl-carrier protein] reductase: SJPD1_2814, SJPD1_2280, SJPD1_2610.
23. (3R)-3-Hydroxytetradecanoyl-[acyl-carrier protein] <=> trans-Tetradec-2-enoyl-[acp]. (3R)-3-Hydroxytetradecanoyl-[acyl-carrier protein] <=> trans-Tetradec-2-enoyl-[acp] + H2O (R04568, EC 4.2.1.59). Catalysed by 3-hydroxyacyl-[acyl-carrier-protein] dehydratase: SJPD1_0221, SJPD1_2607.
24. trans-Tetradec-2-enoyl-[acp] <=> Tetradecanoyl-[acp]. Tetradecanoyl-[acp] + NAD+ <=> trans-Tetradec-2-enoyl-[acp] + NADH + H+ (R04966, EC 1.3.1.9). Catalysed by enoyl-[acyl-carrier protein] reductase I: SJPD1_0534. Alternatively: Tetradecanoyl-[acp] + NADP+ <=> trans-Tetradec-2-enoyl-[acp] + NADPH + H+ (R04967, EC 1.3.1.10). Catalysed by enoyl-[acyl-carrier protein] reductase I: SJPD1_0534.
25. Tetradecanoyl-[acp] + Malonyl-[acyl-carrier protein] => 3-Oxohexadecanoyl-[acp]. Tetradecanoyl-[acp] + Malonyl-[acyl-carrier protein] <=> 3-Oxohexadecanoyl-[acp] + CO2 + Acyl-carrier protein (R04968, EC 2.3.1.179, 2.3.1.41). Catalysed by 3-oxoacyl-[acyl-carrier-protein] synthase I: SJPD1_2619; 3-oxoacyl-[acyl-carrier-protein] synthase II: SJPD1_0662, SJPD1_2278.
26. 3-Oxohexadecanoyl-[acp] <=> (3R)-3-Hydroxypalmitoyl-[acyl-carrier protein]. (3R)-3-Hydroxypalmitoyl-[acyl-carrier protein] + NADP+ <=> 3-Oxohexadecanoyl-[acp] + NADPH + H+ (R04543, EC 1.1.1.100). Catalysed by 3-oxoacyl-[acyl-carrier protein] reductase: SJPD1_2814, SJPD1_2280, SJPD1_2610.
27. (3R)-3-Hydroxypalmitoyl-[acyl-carrier protein] <=> trans-Hexadec-2-enoyl-[acp]. (3R)-3-Hydroxypalmitoyl-[acyl-carrier protein] <=> trans-Hexadec-2-enoyl-[acp] + H2O (R04544, EC 4.2.1.59). Catalysed by 3-hydroxyacyl-[acyl-carrier-protein] dehydratase: SJPD1_0221, SJPD1_2607.
28. trans-Hexadec-2-enoyl-[acp] <=> Hexadecanoyl-[acp]. Hexadecanoyl-[acp] + NAD+ <=> trans-Hexadec-2-enoyl-[acp] + NADH + H+ (R04969, EC 1.3.1.9). Catalysed by enoyl-[acyl-carrier protein] reductase I: SJPD1_0534. Alternatively: Hexadecanoyl-[acp] + NADP+ <=> trans-Hexadec-2-enoyl-[acp] + NADPH + H+ (R04970, EC 1.3.1.10). Catalysed by enoyl-[acyl-carrier protein] reductase I: SJPD1_0534.

Fatty acid biosynthesis, initiation (module M00082, complete in this genome):
1. Acetyl-CoA <=> Malonyl-CoA. ATP + Acetyl-CoA + HCO3- <=> ADP + Orthophosphate + Malonyl-CoA (R00742, EC 6.4.1.2). Catalysed by acetyl-CoA carboxylase, biotin carboxylase subunit: SJPD1_2782; acetyl-CoA carboxylase carboxyl transferase subunit alpha: SJPD1_2277; acetyl-CoA carboxylase carboxyl transferase subunit beta: SJPD1_0642; acetyl-CoA carboxylase biotin carboxyl carrier protein: SJPD1_2783.
2. Malonyl-CoA => Malonyl-[acyl-carrier protein]. Malonyl-CoA + Acyl-carrier protein <=> CoA + Malonyl-[acyl-carrier protein] (R01626, EC 2.3.1.39). Catalysed by [acyl-carrier-protein] S-malonyltransferase: SJPD1_0635.
3. From the substrate of step 1: Acetyl-CoA => Acetyl-[acyl-carrier protein]. Reaction R01624. No gene is listed for this step.
4. Acetyl-[acyl-carrier protein] + Malonyl-[acyl-carrier protein] => Acetoacetyl-[acp]. Reaction R04355 (SJPD1_2619, SJPD1_0662, SJPD1_2278), as in step 1 of module M00083.
  Alternative to steps 3-4: Acetyl-CoA + Malonyl-[acyl-carrier protein] => Acetoacetyl-[acp]. Acetyl-CoA + Malonyl-[acyl-carrier protein] <=> Acetoacetyl-[acp] + CoA + CO2 (R10707, EC 2.3.1.180). Catalysed by 3-oxoacyl-[acyl-carrier-protein] synthase III: SJPD1_0266.

Further reactions:
  Hexadecanoic acid => Palmitoyl-CoA. ATP + Hexadecanoic acid + CoA <=> AMP + Palmitoyl-CoA + Diphosphate (R01280, EC 6.2.1.3). Catalysed by long-chain-fatty-acid---CoA ligase: SJPD1_1839, SJPD1_0168.
  Acyl-[acyl-carrier protein] + Malonyl-[acyl-carrier protein] => 3-Oxoacyl-[acyl-carrier protein]. Acyl-[acyl-carrier protein] + Malonyl-[acyl-carrier protein] <=> 3-Oxoacyl-[acyl-carrier protein] + CO2 + Acyl-carrier protein (R02768, EC 2.3.1.179, 2.3.1.41). Catalysed by 3-oxoacyl-[acyl-carrier-protein] synthase I: SJPD1_2619; 3-oxoacyl-[acyl-carrier-protein] synthase II: SJPD1_0662, SJPD1_2278.
  3-Oxoacyl-[acyl-carrier protein] <=> (3R)-3-Hydroxyacyl-[acyl-carrier protein]. (3R)-3-Hydroxyacyl-[acyl-carrier protein] + NADP+ <=> 3-Oxoacyl-[acyl-carrier protein] + NADPH + H+ (R02767, EC 1.1.1.100). Catalysed by 3-oxoacyl-[acyl-carrier protein] reductase: SJPD1_2814, SJPD1_2280, SJPD1_2610.
  (3R)-3-Hydroxyacyl-[acyl-carrier protein] <=> trans-2,3-Dehydroacyl-[acyl-carrier protein]. (3R)-3-Hydroxyacyl-[acyl-carrier protein] <=> trans-2,3-Dehydroacyl-[acyl-carrier protein] + H2O (R10208, EC 4.2.1.59). Catalysed by 3-hydroxyacyl-[acyl-carrier-protein] dehydratase: SJPD1_0221, SJPD1_2607.
  trans-2,3-Dehydroacyl-[acyl-carrier protein] <=> Acyl-[acyl-carrier protein]. Acyl-[acyl-carrier protein] + NAD+ <=> trans-2,3-Dehydroacyl-[acyl-carrier protein] + NADH + H+ (R01403, EC 1.3.1.9). Catalysed by enoyl-[acyl-carrier protein] reductase I: SJPD1_0534.
  trans-2,3-Dehydroacyl-[acyl-carrier protein] <=> Acyl-[acyl-carrier protein]. Acyl-[acyl-carrier protein] + NADP+ <=> trans-2,3-Dehydroacyl-[acyl-carrier protein] + NADPH + H+ (R01404, EC 1.3.1.10). Catalysed by enoyl-[acyl-carrier protein] reductase I: SJPD1_0534.
  Hexadecanoyl-[acp] + Malonyl-[acyl-carrier protein] => 3-Oxostearoyl-[acp]. Hexadecanoyl-[acp] + Malonyl-[acyl-carrier protein] <=> 3-Oxostearoyl-[acp] + Acyl-carrier protein + CO2 (R07762, EC 2.3.1.179, 2.3.1.41). Catalysed by 3-oxoacyl-[acyl-carrier-protein] synthase I: SJPD1_2619; 3-oxoacyl-[acyl-carrier-protein] synthase II: SJPD1_0662, SJPD1_2278.
  3-Oxostearoyl-[acp] <=> (3R)-3-Hydroxyoctadecanoyl-[acyl-carrier protein]. 3-Oxostearoyl-[acp] + NADPH + H+ <=> (3R)-3-Hydroxyoctadecanoyl-[acyl-carrier protein] + NADP+ (R07763, EC 1.1.1.100). Catalysed by 3-oxoacyl-[acyl-carrier protein] reductase: SJPD1_2814, SJPD1_2280, SJPD1_2610.
  (3R)-3-Hydroxyoctadecanoyl-[acyl-carrier protein] <=> (2E)-Octadecenoyl-[acp]. (3R)-3-Hydroxyoctadecanoyl-[acyl-carrier protein] <=> (2E)-Octadecenoyl-[acp] + H2O (R07764, EC 2.3.1.-, 4.2.1.-). Catalysed by 3-hydroxyacyl-[acyl-carrier-protein] dehydratase: SJPD1_0221, SJPD1_2607.
  (2E)-Octadecenoyl-[acp] <=> Octadecanoyl-[acyl-carrier protein]. (2E)-Octadecenoyl-[acp] + NADH + H+ <=> Octadecanoyl-[acyl-carrier protein] + NAD+ (R07765, EC 1.3.1.9). Catalysed by enoyl-[acyl-carrier protein] reductase I: SJPD1_0534.
  Long-chain fatty acid => Long-chain acyl-CoA. ATP + Long-chain fatty acid + CoA <=> AMP + Diphosphate + Long-chain acyl-CoA (R00390, EC 6.2.1.3). Catalysed by long-chain-fatty-acid---CoA ligase: SJPD1_1839, SJPD1_0168.

Other genes on the map:
  SJPD1_2279: acyl carrier protein AcpP [K02078]
  SJPD1_2620: acyl carrier protein [K02078]

Modules complete in this genome:
  beta-Oxidation, acyl-CoA synthesis (M00086)
  Fatty acid biosynthesis, initiation (M00082)
  Fatty acid biosynthesis, elongation (M00083)
